Cardiolipin Biosynthesis CL(a-13:0/a-13:0/i-13:0/i-12:0) (SMP0043775, PW044679)

Organism: Homo sapiens
Category: Disease

Reactions and transport:
1. NADH + Dihydroxyacetone phosphate + Hydrogen Ion => NAD + Glycerol 3-phosphate; catalysed by Glycerol-3-phosphate dehydrogenase [NAD(+)], cytoplasmic (GPD1)
2. Anteisotridecanoyl-CoA + Glycerol 3-phosphate => Coenzyme A + LPA(a-13:0/0:0); catalysed by Glycerol-3-phosphate acyltransferase 1, mitochondrial (GPAM)
3. Anteisotridecanoyl-CoA + LPA(a-13:0/0:0) => Coenzyme A + PA(a-13:0/a-13:0); catalysed by 1-acyl-sn-glycerol-3-phosphate acyltransferase epsilon (AGPAT5)
4. Cytidine triphosphate + PA(a-13:0/a-13:0) => CDP-DG(a-13:0/a-13:0) + Pyrophosphate; catalysed by Phosphatidate cytidylyltransferase 2 (CDS2); EC 2.7.7.41
5. CDP-DG(a-13:0/a-13:0) + Glycerol 3-phosphate => Cytidine monophosphate + PGP(a-13:0/a-13:0); catalysed by CDP-diacylglycerol--glycerol-3-phosphate 3-phosphatidyltransferase, mitochondrial (PGS1); EC 2.7.8.5
6. Water + PGP(a-13:0/a-13:0) => Phosphate + PG(a-13:0/a-13:0); catalysed by Phosphatidylglycerophosphatase and protein-tyrosine phosphatase 1 (PTPMT1)
7. CDP-DG(i-13:0/i-12:0) + PG(a-13:0/a-13:0) => Cytidine monophosphate + CL(a-13:0/a-13:0/i-13:0/i-12:0); catalysed by Cardiolipin synthase (CRLS1)

Linked pathways:
Glycolysis via Dihydroxyacetone phosphate

Proteins:
Phosphatidate cytidylyltransferase 2 (CDS2, O95674); Cardiolipin synthase (CRLS1, Q9UJA2); CDP-diacylglycerol--glycerol-3-phosphate 3-phosphatidyltransferase, mitochondrial (PGS1, Q32NB8); Glycerol-3-phosphate acyltransferase 1, mitochondrial (GPAM, Q9HCL2); Glycerol-3-phosphate dehydrogenase [NAD(+)], cytoplasmic (GPD1, P21695); Phosphatidylglycerophosphatase and protein-tyrosine phosphatase 1 (PTPMT1, Q8WUK0); 1-acyl-sn-glycerol-3-phosphate acyltransferase epsilon (AGPAT5, Q9NUQ2)

Metabolites:
Anteisotridecanoyl-CoA; CDP-DG(a-13:0/a-13:0); CDP-DG(i-13:0/i-12:0); CL(a-13:0/a-13:0/i-13:0/i-12:0); Coenzyme A; Cytidine monophosphate; Cytidine triphosphate; Dihydroxyacetone phosphate; Glycerol 3-phosphate; Hydrogen Ion; LPA(a-13:0/0:0); NAD; NADH; PA(a-13:0/a-13:0); PG(a-13:0/a-13:0); PGP(a-13:0/a-13:0); Phosphate; Pyrophosphate; Water

Description:
Cardiolipin (CL) is an important component of the inner mitochondrial membrane where it constitutes about 20% of the total lipid composition. It is essential for the optimal function of numerous enzymes that are involved in mitochondrial energy metabolism. (Wikipedia) Cardiolipin biosynthesis occurs mainly in the mitochondria, but there also exists an alternative synthesis route for CDP-diacylglycerol that takes place in the endoplasmic reticulum. This second route may supplement this pathway. All membrane-localized enzymes are coloured dark green in the image. First, dihydroxyacetone phosphate (or glycerone phosphate) from glycolysis is used by the cytosolic enzyme glycerol-3-phosphate dehydrogenase [NAD(+)] to synthesize sn-glycerol 3-phosphate. Second, the mitochondrial outer membrane enzyme glycerol-3-phosphate acyltransferase esterifies an acyl-group to the sn-1 position of sn-glycerol 3-phosphate to form 1-acyl-sn-glycerol 3-phosphate (lysophosphatidic acid or LPA). Third, the enzyme 1-acyl-sn-glycerol-3-phosphate acyltransferase converts LPA into phosphatidic acid (PA or 1,2-diacyl-sn-glycerol 3-phosphate) by esterifying an acyl-group to the sn-2 position of the glycerol backbone. PA is then transferred to the inner mitochondrial membrane to continue cardiolipin synthesis. Fourth, magnesium-dependent phosphatidate cytidylyltransferase catalyzes the conversion of PA into CDP-diacylglycerol. Fifth, CDP-diacylglycerol--glycerol-3-phosphate 3-phosphatidyltransferase synthesizes phosphatidylglycerophosphate (PGP). Sixth, phosphatidylglycerophosphatase and protein-tyrosine phosphatase dephosphorylates PGP to form phosphatidylglycerol (PG). Last, cardiolipin synthase catalyzes the synthesis of cardiolipin by transferring a phosphatidyl group from a second CDP-diacylglycerol to PG. It requires a divalent metal cation cofactor. Newly synthesized cardiolipins undergo remodeling, a process carried out by the enzyme tafazzin. A mutated tafazzin gene disrupts this post-synthetic remodeling and causes Barth syndrome (BTHS), an X-linked human disease (PMID: 16973164). BTHS patients seem to lack acyl specificity and consequently, many potential cardiolipin species can exist (PMID: 16226238).

References:
PMID 16678169, PMID 21173190, PMID 22409430, PMID 18238778, PMID 16460752, PMID 24549054, PMID 7772607, PMID 14702039, PMID 17974005